One subsystem of Path2Models BMID000000140332, a genome-scale metabolic model of Rhodopseudomonas palustris (strain BisB5): 3 reactions and 1 gene.
The model assigns no subsystems; reactions are grouped by the KEGG pathway of their KEGG reaction, so a group may be only a fragment of its pathway. Arrows are two-way because the pipeline did not curate directions.

1. D-Arginine:2-oxoglutarate aminotransferase, EC 2.6.1.21
   D-argininium(1+) + a 2-oxocarboxylate <=> 5-guanidino-2-oxopentanoate + a D-amino acid  (intracellular)
   Genes: RPD_2593

2. D-Ornithine:2-oxoglutarate aminotransferase, EC 2.6.1.21
   D-ornithinium(1+) + a 2-oxocarboxylate <=> 5-amino-2-oxopentanoic acid zwitterion + a D-amino acid  (intracellular)
   Genes: RPD_2593

3. D-Ornithine:oxygen oxidoreductase (deaminating), EC 1.4.3.3
   NH4(+) + 5-amino-2-oxopentanoic acid zwitterion + hydrogen peroxide <=> D-ornithinium(1+) + H2O + dioxygen  (intracellular)
   Genes: RPD_2593

Subsystem: D-Arginine and D-ornithine metabolism